# O-Antigen nucleotide sugar biosynthesis - Burkholderia vietnamiensis LMG 10929
KEGG pathway bve00541
Organism: Burkholderia vietnamiensis LMG 10929 (Prokaryotes > Bacteria > Betaproteobacteria > Burkholderia)
Genes are placed on KEGG's reference pathway by orthology. The organism may not use every step.
Class: Metabolism > Glycan biosynthesis and metabolism

ADP-LDmanHep biosynthesis, sedoheptulose-7P => ADP-LDmanHep (module M00064, complete in this genome):
Step 1: Sedoheptulose 7-phosphate <=> D-glycero-beta-D-manno-Heptose 7-phosphate (R05645, EC 5.3.1.28). Catalysed by D-sedoheptulose 7-phosphate isomerase: AK36_550.
Step 2: D-glycero-beta-D-manno-Heptose 7-phosphate => D-glycero-beta-D-manno-Heptose 1,7-bisphosphate. ATP + D-glycero-beta-D-manno-Heptose 7-phosphate <=> ADP + D-glycero-beta-D-manno-Heptose 1,7-bisphosphate (R05646, EC 2.7.1.167). Catalysed by D-glycero-beta-D-manno-heptose-7-phosphate kinase: rfaE1 (AK36_2885).
Step 3: D-glycero-beta-D-manno-Heptose 1,7-bisphosphate => D-glycero-beta-D-manno-Heptose 1-phosphate. D-glycero-beta-D-manno-Heptose 1,7-bisphosphate + H2O <=> D-glycero-beta-D-manno-Heptose 1-phosphate + Orthophosphate (R05647, EC 3.1.3.82). Catalysed by D-glycero-D-manno-heptose 1,7-bisphosphate phosphatase: AK36_1198, AK36_5186.
Step 4: D-glycero-beta-D-manno-Heptose 1-phosphate => ADP-D-glycero-beta-D-manno-heptose. ATP + D-glycero-beta-D-manno-Heptose 1-phosphate <=> Diphosphate + ADP-D-glycero-beta-D-manno-heptose (R05644, EC 2.7.7.70). Catalysed by D-glycero-beta-D-manno-heptose 1-phosphate adenylyltransferase: rfaE2 (AK36_999).
Step 5: ADP-D-glycero-beta-D-manno-heptose <=> ADP-L-glycero-beta-D-manno-heptose (R05176, EC 5.1.3.20). Catalysed by ADP-L-glycero-D-manno-heptose 6-epimerase: rfaD (AK36_2884).

CMP-KDO biosynthesis, ribulose-5P => CMP-KDO (module M00063, complete in this genome):
Step 1: D-Ribulose 5-phosphate <=> D-Arabinose 5-phosphate. D-Arabinose 5-phosphate <=> D-Ribulose 5-phosphate (R01530, EC 5.3.1.13). Catalysed by arabinose-5-phosphate isomerase: AK36_1113.
Step 2: D-Arabinose 5-phosphate => 3-Deoxy-D-manno-octulosonate 8-phosphate. 3-Deoxy-D-manno-octulosonate 8-phosphate + Orthophosphate <=> Phosphoenolpyruvate + D-Arabinose 5-phosphate + H2O (R03254, EC 2.5.1.55). Catalysed by 2-dehydro-3-deoxyphosphooctonate aldolase (KDO 8-P synthase): kdsA (AK36_1780).
Step 3: 3-Deoxy-D-manno-octulosonate 8-phosphate => 3-Deoxy-D-manno-octulosonate. 3-Deoxy-D-manno-octulosonate 8-phosphate + H2O <=> 3-Deoxy-D-manno-octulosonate + Orthophosphate (R03350, EC 3.1.3.45). Catalysed by 3-deoxy-D-manno-octulosonate 8-phosphate phosphatase (KDO 8-P phosphatase): AK36_1112.
Step 4: 3-Deoxy-D-manno-octulosonate => CMP-3-deoxy-D-manno-octulosonate. CTP + 3-Deoxy-D-manno-octulosonate <=> Diphosphate + CMP-3-deoxy-D-manno-octulosonate (R03351, EC 2.7.7.38). Catalysed by 3-deoxy-manno-octulosonate cytidylyltransferase (CMP-KDO synthetase): kdsB (AK36_1352).

GDP-D-Rha4N biosynthesis, Fru-6P => GDP-D-Rha4N (module M01006, complete in this genome):
Step 1: D-Fructose 6-phosphate => D-Mannose 6-phosphate. D-Mannose 6-phosphate <=> D-Fructose 6-phosphate (R00772, EC 5.3.1.8). Catalysed by mannose-1-phosphate guanylyltransferase / mannose-6-phosphate isomerase: AK36_4143, AK36_4498, AK36_5101, AK36_5975.
Step 2: D-Mannose 6-phosphate <=> D-Mannose 1-phosphate (R01818, EC 5.4.2.8). Catalysed by phosphomannomutase / phosphoglucomutase: AK36_3034, AK36_5948.
Step 3: D-Mannose 1-phosphate <=> GDP-mannose. GTP + D-Mannose 1-phosphate <=> Diphosphate + GDP-mannose (R00885, EC 2.7.7.13). Catalysed by mannose-1-phosphate guanylyltransferase / mannose-6-phosphate isomerase: AK36_4143, AK36_4498, AK36_5101, AK36_5975.
Step 4: GDP-mannose => GDP-4-dehydro-6-deoxy-D-mannose. GDP-mannose <=> GDP-4-dehydro-6-deoxy-D-mannose + H2O (R00888, EC 4.2.1.47). Catalysed by GDPmannose 4,6-dehydratase: gmd (AK36_4365), gmd (AK36_5970).
Step 5: GDP-4-dehydro-6-deoxy-D-mannose => GDP-4-amino-4,6-dideoxy-alpha-D-mannose. GDP-4-amino-4,6-dideoxy-alpha-D-mannose + 2-Oxoglutarate <=> GDP-4-dehydro-6-deoxy-D-mannose + L-Glutamate (R10460, EC 2.6.1.102). Catalysed by perosamine synthetase: AK36_5482.

GDP-6-deoxy-Tal biosynthesis, GDP-Man => GDP-6-deoxy-Tal (module M01019, complete in this genome):
Step 1: GDP-mannose => GDP-4-dehydro-6-deoxy-D-mannose. Reaction R00888 (gmd), as in step 4 of module M01006.
Step 2: GDP-4-dehydro-6-deoxy-D-mannose => GDP-6-deoxy-D-talose. GDP-6-deoxy-D-talose + NAD+ <=> GDP-4-dehydro-6-deoxy-D-mannose + NADH + H+ (R03396, EC 1.1.1.135). Catalysed by GDP-6-deoxy-D-talose 4-dehydrogenase: AK36_4366. Alternatively: GDP-6-deoxy-D-talose + NADP+ <=> GDP-4-dehydro-6-deoxy-D-mannose + NADPH + H+ (R03398, EC 1.1.1.135). Catalysed by GDP-6-deoxy-D-talose 4-dehydrogenase: AK36_4366.

Und-P-alpha-L-Ara4N biosynthesis, UDP-Glc => UDP-L-Ara4FN => Und-P-alpha-L-Ara4N (module M00761, partly present):
Step 1: UDP-glucose => UDP-glucuronate. UDP-glucose + H2O + 2 NAD+ <=> UDP-glucuronate + 2 NADH + 2 H+ (R00286, EC 1.1.1.22). Catalysed by UDPglucose 6-dehydrogenase: AK36_2886, AK36_4496, AK36_5960.
Step 2: UDP-glucuronate => UDP-L-Ara4O. Reaction R07658. No gene is listed for this step.
Step 3: UDP-L-Ara4O => UDP-L-Ara4N. Reaction R07659. No gene is listed for this step.
Step 4: UDP-L-Ara4N => UDP-L-Ara4FN. Reaction R07660. No gene is listed for this step.
Step 5: UDP-L-Ara4FN => Undecaprenyl phosphate alpha-L-Ara4FN. UDP-L-Ara4FN + di-trans,poly-cis-Undecaprenyl phosphate <=> Undecaprenyl phosphate alpha-L-Ara4FN + UDP (R07661, EC 2.4.2.53). Catalysed by undecaprenyl-phosphate 4-deoxy-4-formamido-L-arabinose transferase: AK36_2057.
Step 6: Undecaprenyl phosphate alpha-L-Ara4FN => Undecaprenyl phosphate alpha-L-Ara4N. Undecaprenyl phosphate alpha-L-Ara4FN + H2O <=> Undecaprenyl phosphate alpha-L-Ara4N + Formate (R07662, EC 3.5.1.-). Catalysed by undecaprenyl phosphate-alpha-L-ara4FN deformylase: AK36_2054.

dTDP-L-Rha biosynthesis, Glc-1P => dTDP-L-Rha (module M00793, partly present):
Step 1: D-Glucose 1-phosphate => dTDP-glucose. dTTP + D-Glucose 1-phosphate <=> Diphosphate + dTDP-glucose (R02328, EC 2.7.7.24). Catalysed by glucose-1-phosphate thymidylyltransferase: rfbA (AK36_1).
Step 2: dTDP-glucose => dTDP-4-oxo-6-deoxy-D-glucose. dTDP-glucose <=> dTDP-4-oxo-6-deoxy-D-glucose + H2O (R06513, EC 4.2.1.46). Catalysed by dTDP-glucose 4,6-dehydratase: rfbB (AK36_2).
Step 3: dTDP-4-oxo-6-deoxy-D-glucose => dTDP-4-dehydro-beta-L-rhamnose. Reaction R06514. No gene is listed for this step.
Step 4: dTDP-4-dehydro-beta-L-rhamnose => dTDP-L-rhamnose. dTDP-L-rhamnose + NADP+ <=> dTDP-4-dehydro-beta-L-rhamnose + NADPH + H+ (R02777, EC 1.1.1.133). Catalysed by dTDP-4-dehydrorhamnose reductase: rfbD (AK36_3055), mAT2B (AK36_6030).

GDP-DDmanHep biosynthesis, sedoheptulose-7P => GDP-DDmanHep (module M01028, partly present):
Step 1: Sedoheptulose 7-phosphate <=> D-glycero-alpha-D-manno-Heptose 7-phosphate (R09769, EC 5.3.1.28). Catalysed by D-sedoheptulose 7-phosphate isomerase: AK36_550.
Step 2: D-glycero-alpha-D-manno-Heptose 7-phosphate => D-glycero-alpha-D-manno-Heptose 1,7-bisphosphate. Reaction R09770. No gene is listed for this step.
Step 3: D-glycero-alpha-D-manno-Heptose 1,7-bisphosphate => D-glycero-alpha-D-manno-Heptose 1-phosphate. D-glycero-alpha-D-manno-Heptose 1,7-bisphosphate + H2O <=> D-glycero-alpha-D-manno-Heptose 1-phosphate + Orthophosphate (R09771, EC 3.1.3.83). Catalysed by D-glycero-D-manno-heptose 1,7-bisphosphate phosphatase: AK36_1198, AK36_5186.
Step 4: D-glycero-alpha-D-manno-Heptose 1-phosphate => GDP-D-glycero-alpha-D-manno-heptose. Reaction R09772. No gene is listed for this step.

Further reactions:
- CDP-4-dehydro-6-deoxy-D-glucose => CDP-4-dehydro-3,6-dideoxy-D-glucose. CDP-4-dehydro-3,6-dideoxy-D-glucose + NAD+ + H2O <=> CDP-4-dehydro-6-deoxy-D-glucose + NADH + H+ (R03391, EC 1.17.1.1). Catalysed by CDP-4-dehydro-6-deoxyglucose reductase, E3: AK36_1406.
- CDP-4-dehydro-6-deoxy-D-glucose => CDP-4-dehydro-3,6-dideoxy-D-glucose. CDP-4-dehydro-3,6-dideoxy-D-glucose + NADP+ + H2O <=> CDP-4-dehydro-6-deoxy-D-glucose + NADPH + H+ (R03392, EC 1.17.1.1). Catalysed by CDP-4-dehydro-6-deoxyglucose reductase, E3: AK36_1406.
- GDP-4-dehydro-6-deoxy-D-mannose => GDP-L-fucose. GDP-L-fucose + NADP+ <=> GDP-4-dehydro-6-deoxy-D-mannose + NADPH + H+ (R05692, EC 1.1.1.271). Catalysed by GDP-L-fucose synthase: AK36_5969.
- UDP-N-acetyl-alpha-D-glucosamine <=> UDP-N-acetyl-D-mannosamine (R00420, EC 5.1.3.14). Catalysed by UDP-N-acetylglucosamine 2-epimerase (non-hydrolysing): AK36_4552, AK36_4850.
- D-Glucose 1-phosphate <=> UDP-glucose. UTP + D-Glucose 1-phosphate <=> Diphosphate + UDP-glucose (R00289, EC 2.7.7.9). Catalysed by UTP--glucose-1-phosphate uridylyltransferase: galU (AK36_2541), galU (AK36_4357), galU (AK36_5957).
- N-Acetyl-alpha-D-glucosamine 1-phosphate => UDP-N-acetyl-alpha-D-glucosamine. UTP + N-Acetyl-alpha-D-glucosamine 1-phosphate <=> Diphosphate + UDP-N-acetyl-alpha-D-glucosamine (R00416, EC 2.7.7.23). Catalysed by bifunctional UDP-N-acetylglucosamine pyrophosphorylase / glucosamine-1-phosphate N-acetyltransferase: glmU (AK36_931).

Modules complete in this genome:
- CMP-KDO biosynthesis, ribulose-5P => CMP-KDO (M00063)
- ADP-LDmanHep biosynthesis, sedoheptulose-7P => ADP-LDmanHep (M00064)
- GDP-L-Fuc biosynthesis, GDP-Man => GDP-L-Fuc (M01016)
- GDP-D-Rha4N biosynthesis, Fru-6P => GDP-D-Rha4N (M01006)
- GDP-6-deoxy-Tal biosynthesis, GDP-Man => GDP-6-deoxy-Tal (M01019)
